blankName (saracardoso/Metabolic_Models): Alanine, aspartate and glutamate metabolism
Organism: Homo sapiens
37 reactions and 37 genes.

1. MAR03822, EC 1.5.1.12
   1-pyrroline-5-carboxylate + 2 H2O + NAD+ -> glutamate + H+ + NADH  (mitochondria)
   Genes: ALDH4A1 Closed in the default model.

2. MAR03804, EC 1.4.1.3
   AKG + 2 H+ + NADPH + NH3 <-> glutamate + H2O + NADP+  (mitochondria)
   Genes: GLUD1 or GLUD2
   Evidence: PMID 11254391, 3377777

3. MAR04109, EC 2.6.1.2
   AKG + alanine <-> glutamate + pyruvate  (mitochondria)
   Genes: GPT2
   Evidence: PMID 15663181, 2088925, 454616

4. MAR04693, EC 2.6.1.19
   4-aminobutyrate + AKG <-> glutamate + succinate semialdehyde  (mitochondria)
   Genes: ABAT

5. MAR04287, EC 1.2.1.16
   H2O + NADP+ + succinate semialdehyde -> 2 H+ + NADPH + succinate  (mitochondria)
   Genes: LDHA
   Evidence: PMID 4066712, 7814412

6. MAR04285, EC 1.2.1.24, 1.2.1.16
   H2O + NAD+ + succinate semialdehyde -> 2 H+ + NADH + succinate  (mitochondria)
   Genes: ALDH5A1 or KIAA0319
   Evidence: PMID 3190233, 656447, 7616245, 7814412 Closed in the default model.

7. Formation of 4-Hydroxy-Butyrate, EC 2.3.1.9
   H+ + NADH + succinate semialdehyde -> NAD+ + 4-Hydroxy-Butyrate  (mitochondria)
   Evidence: PMID 9553943, 3126356

8. MAR04197, EC 2.6.1.15, 2.6.1.63
   glutamine + pyruvate -> 2-oxoglutaramate + alanine  (mitochondria)
   Genes: AADAT or KYAT3
   Evidence: PMID 12850267, 1296212, 3003500, 4762917, 4797019, 4822504, 5059882

9. MAR04115, EC 3.5.1.3
   2-oxoglutaramate + H2O -> AKG + H+ + NH3  (mitochondria)
   Genes: NIT2
   Evidence: PMID 3003502, 319948, 4436326, 5114531, 894284

10. MAR03802, EC 1.4.1.3
   AKG + 2 H+ + NADH + NH3 -> glutamate + H2O + NAD+  (mitochondria)
   Genes: GLUD1 or GLUD2
   Evidence: PMID 11254391, 3377777 Closed in the default model.

11. MAR03827, EC 2.6.1.1
   AKG + aspartate -> glutamate + OAA  (mitochondria)
   Genes: GOT2
   Evidence: PMID 3207426, 7499788, 7719646 Closed in the default model.

12. MAR03865, EC 2.6.1.1, 2.6.1.7
   3-sulfinoalanine + AKG + H+ -> 3-sulfinylpyruvic acid + glutamate  (mitochondria)
   Genes: GOT2 Closed in the default model.

13. MAR06780, EC 2.6.1.5, 2.6.1.57, 2.6.1.1
   AKG + tyrosine -> 4-hydroxyphenylpyruvate + glutamate  (mitochondria)
   Genes: GOT2 or TAT Closed in the default model.

14. MAR03862, EC 3.4.19.5
   asparagine + H2O -> aspartate + H+ + NH3  (mitochondria)
   Genes: ASRGL1 or ASPG Closed in the default model.

15. MAR08626
   acetyl-CoA + aspartate -> CoA + H+ + N-acetyl-L-aspartate  (mitochondria)
   Genes: ASPNAT Closed in the default model.

16. MAR03870, EC 1.8.1.7
   GSSG + H+ + NADPH -> 2 GSH + NADP+  (mitochondria)
   Genes: GSR
   Evidence: PMID 10708558, 10781871, 1154381, 12821209, 237922, 3003504, 31912, 4380255, 6170346, 8981046, 9621574 Closed in the default model.

17. MAR03873, EC 6.3.4.16
   2 ATP + CO2 + H2O + NH3 -> 2 ADP + carbamoyl-phosphate + 2 H+ + Pi  (mitochondria)
   Genes: CPS1
   Evidence: PMID 15897806, 175068, 2893372, 3886433, 4347313, 7248316 Closed in the default model.

18. MAR08654, EC 6.3.4.16
   2 ATP + HCO3- + NH3 -> 2 ADP + carbamoyl-phosphate + H+ + Pi  (mitochondria)
   Genes: CPS1 Closed in the default model.

19. MAR03892, EC 3.5.1.2, 3.5.1.38
   glutamine + H2O -> glutamate + H+ + NH3  (mitochondria)
   Genes: GLS
   Evidence: PMID 11015561, 11130979, 17267261, 6704422

20. MAR04118, EC 1.8.1.7
   GSSG + H+ + NADPH -> 2 GSH + NADP+  (cytosol)
   Genes: GSR
   Evidence: PMID 10708558, 10781871, 1154381, 12821209, 237922, 3003504, 31912, 4380255, 6170346, 8981046, 9621574

21. MAR06969, EC 3.5.1.15
   H2O + N-acetyl-L-asparagine -> acetate + asparagine  (cytosol)
   Genes: ASPA or ACY3
   Evidence: PMID 10837925, 8252036 Closed in the default model.

22. MAR04172, EC 3.5.1.1, 3.5.1.38
   asparagine + H2O -> aspartate + H+ + NH3  (cytosol)
   Genes: ASRGL1 or ASPG
   Evidence: PMID 4311065, 4894450 Closed in the default model.

23. MAR03811, EC 6.3.4.5
   aspartate + ATP + citrulline -> AMP + argininosuccinate + H+ + PPi  (cytosol)
   Genes: ASS1
   Evidence: PMID 12055339, 518841, 6194510, 650761, 652976, 7776957 Closed in the default model.

24. MAR03813, EC 4.3.2.1
   arginine + fumarate <-> argininosuccinate  (cytosol)
   Genes: ASL or CRCP
   Evidence: PMID 11092456, 12055339

25. MAR03829, EC 2.6.1.1
   AKG + aspartate <-> glutamate + OAA  (cytosol)
   Genes: GOT1 or GOT1L1
   Evidence: PMID 3207426, 7499788, 7719646

26. MAR03890, EC 6.3.1.2
   ATP + glutamate + NH3 -> ADP + glutamine + Pi  (cytosol)
   Genes: GLUL or LGSN
   Evidence: PMID 11080211, 1356223, 14583610, 16213501, 7595668, 8838581, 9053810

27. MAR09802, EC 3.5.1.2, 3.5.1.38
   glutamine + H2O -> glutamate + H+ + NH3  (cytosol)
   Genes: GLS2
   Evidence: PMID 11015561, 11130979, 17267261, 6704422 Closed in the default model.

28. MAR04690, EC 4.1.1.15
   glutamate + H+ -> 4-aminobutyrate + CO2  (cytosol)
   Genes: GAD1 or GAD2 Closed in the default model.

29. MAR06970, EC 2.6.1.2
   (S)-2-aminobutanoate + AKG <-> 2-oxobutyrate + glutamate  (cytosol)
   Genes: GPT
   Evidence: PMID 6820415

30. MAR03903, EC 6.3.5.4
   aspartate + ATP + glutamine + H2O -> AMP + asparagine + glutamate + H+ + PPi  (cytosol)
   Genes: ASNS
   Evidence: PMID 4216348

31. MAR04196, EC 2.6.1.15, 2.6.1.63
   glutamine + pyruvate -> 2-oxoglutaramate + alanine  (cytosol)
   Genes: KYAT1
   Evidence: PMID 12850267, 1296212, 3003500, 4762917, 4797019, 4822504, 5059882

32. MAR04114, EC 3.5.1.3
   2-oxoglutaramate + H2O -> AKG + H+ + NH3  (cytosol)
   Genes: NIT2
   Evidence: PMID 3003502, 319948, 4436326, 5114531, 894284

33. MAR03899, EC 2.6.1.2
   AKG + alanine -> glutamate + pyruvate  (cytosol)
   Genes: GPT
   Evidence: PMID 15663181, 2088925, 454616 Closed in the default model.

34. MAR03831, EC 4.3.1.1
   aspartate -> fumarate + H+ + NH3  (cytosol)
   Genes: FH

35. MAR07641, EC 1.4.3.1
   D-aspartate + H2O + O2 -> H+ + H2O2 + NH3 + OAA  (peroxisome)
   Genes: DDO

36. MAR07642
   D-alanine -> alanine  (cytosol)
   Genes: PLPBP Closed in the default model.

37. MAR08628, EC 3.5.1.15
   H2O + N-acetyl-L-aspartate -> acetate + aspartate  (cytosol)
   Genes: ASPA or ACY3 Closed in the default model.